Cardiolipin Biosynthesis CL(22:5(7Z,10Z,13Z,16Z,19Z)/22:6(4Z,7Z,10Z,13Z,16Z,19Z)/18:1(9Z)/20:5(5Z,8Z,11Z,14Z,17Z)) (SMP0287765)

Organism: Homo sapiens
Category: Metabolite Pathway / Metabolic

Description:
Cardiolipin (CL) is an important component of the inner mitochondrial membrane where it constitutes about 20% of the total lipid composition. It is essential for the optimal function of numerous enzymes that are involved in mitochondrial energy metabolism (Wikipedia). Cardiolipin biosynthesis occurs mainly in the mitochondria, but there also exists an alternative synthesis route for CDP-diacylglycerol that takes place in the endoplasmic reticulum. This second route may supplement this pathway. All membrane-localized enzymes are coloured dark green in the image. First, dihydroxyacetone phosphate (or glycerone phosphate) from glycolysis is used by the cytosolic enzyme glycerol-3-phosphate dehydrogenase [NAD(+)] to synthesize sn-glycerol 3-phosphate. Second, the mitochondrial outer membrane enzyme glycerol-3-phosphate acyltransferase esterifies an acyl-group to the sn-1 position of sn-glycerol 3-phosphate to form 1-acyl-sn-glycerol 3-phosphate (lysophosphatidic acid or LPA). Third, the enzyme 1-acyl-sn-glycerol-3-phosphate acyltransferase converts LPA into phosphatidic acid (PA or 1,2-diacyl-sn-glycerol 3-phosphate) by esterifying an acyl-group to the sn-2 position of the glycerol backbone. PA is then transferred to the inner mitochondrial membrane to continue cardiolipin synthesis. Fourth, magnesium-dependent phosphatidate cytidylyltransferase catalyzes the conversion of PA into CDP-diacylglycerol. Fifth, CDP-diacylglycerol--glycerol-3-phosphate 3-phosphatidyltransferase synthesizes phosphatidylglycerophosphate (PGP). Sixth, phosphatidylglycerophosphatase and protein-tyrosine phosphatase dephosphorylates PGP to form phosphatidylglycerol (PG). Last, cardiolipin synthase catalyzes the synthesis of cardiolipin by transferring a phosphatidyl group from a second CDP-diacylglycerol to PG. It requires a divalent metal cation cofactor.

References:
PMID 16678169, PMID 21173190, PMID 22409430, PMID 18238778, PMID 16460752, PMID 24549054, PMID 7772607, PMID 14702039, PMID 17974005